One subsystem of Path2Models BMID000000141639, a genome-scale metabolic model of Sphaerochaeta globosa (strain ATCC BAA-1886 / DSM 22777 / Buddy): 1 reaction and 1 gene.
The model assigns no subsystems; reactions are grouped by the KEGG pathway of their KEGG reaction, so a group may be only a fragment of its pathway. Arrows are two-way because the pipeline did not curate directions.

1. 3-Deoxy-D-manno-octulosonate-8-phosphate 8-phosphohydrolase, EC 3.1.3.45
   phosphate + 3-deoxy-D-manno-octulosonate <-> 8-phosphonato-3-deoxy-D-manno-oct-2-ulosonate(3-) + H2O  (intracellular)
   Genes: SpiBuddy_2424

Subsystem: Lipopolysaccharide biosynthesis